Cardiolipin Biosynthesis CL(i-12:0/i-24:0/a-25:0/a-17:0) (SMP0054708, PW055616)

Organism: Homo sapiens
Category: Disease

Description:
Cardiolipin (CL) is an important component of the inner mitochondrial membrane where it constitutes about 20% of the total lipid composition. It is essential for the optimal function of numerous enzymes that are involved in mitochondrial energy metabolism. (Wikipedia) Cardiolipin biosynthesis occurs mainly in the mitochondria, but there also exists an alternative synthesis route for CDP-diacylglycerol that takes place in the endoplasmic reticulum. This second route may supplement this pathway. All membrane-localized enzymes are coloured dark green in the image. First, dihydroxyacetone phosphate (or glycerone phosphate) from glycolysis is used by the cytosolic enzyme glycerol-3-phosphate dehydrogenase [NAD(+)] to synthesize sn-glycerol 3-phosphate. Second, the mitochondrial outer membrane enzyme glycerol-3-phosphate acyltransferase esterifies an acyl-group to the sn-1 position of sn-glycerol 3-phosphate to form 1-acyl-sn-glycerol 3-phosphate (lysophosphatidic acid or LPA). Third, the enzyme 1-acyl-sn-glycerol-3-phosphate acyltransferase converts LPA into phosphatidic acid (PA or 1,2-diacyl-sn-glycerol 3-phosphate) by esterifying an acyl-group to the sn-2 position of the glycerol backbone. PA is then transferred to the inner mitochondrial membrane to continue cardiolipin synthesis. Fourth, magnesium-dependent phosphatidate cytidylyltransferase catalyzes the conversion of PA into CDP-diacylglycerol. Fifth, CDP-diacylglycerol--glycerol-3-phosphate 3-phosphatidyltransferase synthesizes phosphatidylglycerophosphate (PGP). Sixth, phosphatidylglycerophosphatase and protein-tyrosine phosphatase dephosphorylates PGP to form phosphatidylglycerol (PG). Last, cardiolipin synthase catalyzes the synthesis of cardiolipin by transferring a phosphatidyl group from a second CDP-diacylglycerol to PG. It requires a divalent metal cation cofactor. Newly synthesized cardiolipins undergo remodeling, a process carried out by the enzyme tafazzin. A mutated tafazzin gene disrupts this post-synthetic remodeling and causes Barth syndrome (BTHS), an X-linked human disease (PMID: 16973164). BTHS patients seem to lack acyl specificity and consequently, many potential cardiolipin species can exist (PMID: 16226238).

Proteins:
Phosphatidate cytidylyltransferase 2 (CDS2, O95674); Cardiolipin synthase (CRLS1, Q9UJA2); CDP-diacylglycerol--glycerol-3-phosphate 3-phosphatidyltransferase, mitochondrial (PGS1, Q32NB8); Glycerol-3-phosphate acyltransferase 1, mitochondrial (GPAM, Q9HCL2); Glycerol-3-phosphate dehydrogenase [NAD(+)], cytoplasmic (GPD1, P21695); Phosphatidylglycerophosphatase and protein-tyrosine phosphatase 1 (PTPMT1, Q8WUK0); 1-acyl-sn-glycerol-3-phosphate acyltransferase epsilon (AGPAT5, Q9NUQ2)

Metabolites:
CDP-DG(a-25:0/a-17:0); CDP-DG(i-12:0/i-24:0); CL(i-12:0/i-24:0/a-25:0/a-17:0); Coenzyme A; Cytidine monophosphate; Cytidine triphosphate; Dihydroxyacetone phosphate; Glycerol 3-phosphate; Hydrogen Ion; Isododecanoyl-CoA; Isotetracosanoyl-CoA; LPA(i-12:0/0:0); NAD; NADH; PA(i-12:0/i-24:0); PG(i-12:0/i-24:0); PGP(i-12:0/i-24:0); Phosphate; Pyrophosphate; Water

Steps:
1. NADH + Dihydroxyacetone phosphate + Hydrogen Ion => NAD + Glycerol 3-phosphate; enzyme: Glycerol-3-phosphate dehydrogenase [NAD(+)], cytoplasmic (GPD1)
2. Isododecanoyl-CoA + Glycerol 3-phosphate => Coenzyme A + LPA(i-12:0/0:0); enzyme: Glycerol-3-phosphate acyltransferase 1, mitochondrial (GPAM)
3. LPA(i-12:0/0:0) + Isotetracosanoyl-CoA => Coenzyme A + PA(i-12:0/i-24:0); enzyme: 1-acyl-sn-glycerol-3-phosphate acyltransferase epsilon (AGPAT5)
4. PA(i-12:0/i-24:0) + Cytidine triphosphate => CDP-DG(i-12:0/i-24:0) + Pyrophosphate; enzyme: Phosphatidate cytidylyltransferase 2 (CDS2); EC 2.7.7.41
5. CDP-DG(i-12:0/i-24:0) + Glycerol 3-phosphate => Cytidine monophosphate + PGP(i-12:0/i-24:0); enzyme: CDP-diacylglycerol--glycerol-3-phosphate 3-phosphatidyltransferase, mitochondrial (PGS1); EC 2.7.8.5
6. Water + PGP(i-12:0/i-24:0) => PG(i-12:0/i-24:0) + Phosphate; enzyme: Phosphatidylglycerophosphatase and protein-tyrosine phosphatase 1 (PTPMT1)
7. PG(i-12:0/i-24:0) + CDP-DG(a-25:0/a-17:0) => Cytidine monophosphate + CL(i-12:0/i-24:0/a-25:0/a-17:0); enzyme: Cardiolipin synthase (CRLS1)

Linked pathways:
Glycolysis via Dihydroxyacetone phosphate

References:
PMID 16678169, PMID 21173190, PMID 22409430, PMID 18238778, PMID 16460752, PMID 24549054, PMID 7772607, PMID 14702039, PMID 17974005